Amino sugar and nucleotide sugar metabolism in an organism or community that the file does not name
Subsystem of acIB2-FNE-F8 (celawson87/reverseEcology), a genome-scale metabolic model of an organism or community that the file does not name. It holds 9 reactions and 15 genes.
The model file names no subsystems; reactions are grouped by the subsystem or pathway that their identifiers have in BiGG, VMH, KEGG or MetaCyc, so a group may be only a fragment of its pathway.

reaction | equation | compartment | EC | gene rule | PMID
Acetyl-CoA:D-glucosamine-1-phosphate N-acetyltransferase | Acetyl-CoA + D-Glucosamine1-phosphate => CoA + H+ + N-Acetyl-D-glucosamine1-phosphate | cytosol | 2.3.1.157 | (acIB2-FNE-F8_CDS_2552 or acIB2-FNE-F8_CDS_2730 or acIB2-FNE-F8_CDS_2769 or acIB2-FNE-F8_CDS_2703) and (acIB2-FNE-F8_CDS_2552 or acIB2-FNE-F8_CDS_2730 or acIB2-FNE-F8_CDS_2769 or acIB2-FNE-F8_CDS_2703) | -
UTP:N-acetyl-alpha-D-glucosamine-1-phosphate uridylyltransferase | UTP + N-Acetyl-D-glucosamine1-phosphate <=> PPi + UDP-N-acetylglucosamine | cytosol | 2.7.7.23 | (acIB2-FNE-F8_CDS_2552 or acIB2-FNE-F8_CDS_2730 or acIB2-FNE-F8_CDS_2769 or acIB2-FNE-F8_CDS_2703) and (acIB2-FNE-F8_CDS_2552 or acIB2-FNE-F8_CDS_2730 or acIB2-FNE-F8_CDS_2769 or acIB2-FNE-F8_CDS_2703) | -
UDP-N-acetyl-D-glucosamine 4-epimerase | UDP-N-acetylglucosamine <=> UDP-N-acetyl-D-galactosamine | cytosol | 5.1.3.2, 5.1.3.7 | acIB2-FNE-F8_CDS_2484 or acIB2-FNE-F8_CDS_3109 or acIB2-FNE-F8_CDS_3362 or acIB2-FNE-F8_CDS_2880 or acIB2-FNE-F8_CDS_2236 | -
UDP-N-acetyl-D-glucosamine 2-epimerase | H2O + UDP-N-acetylglucosamine => UDP + N-Acetyl-D-mannosamine | cytosol | 3.2.1.183, 5.1.3.14 | acIB2-FNE-F8_CDS_2725 | -
UDP-N-acetyl-D-glucosamine 2-epimerase | UDP-N-acetylglucosamine <=> UDP-N-acetyl-D-mannosamine | cytosol | 5.1.3.14 | acIB2-FNE-F8_CDS_2725 | -
N-Acetyl-D-glucosamine-6-phosphate amidohydrolase | H2O + N-Acetyl-D-glucosamine 6-phosphate <=> Acetate + D-Glucosamine phosphate | cytosol | 3.5.1.25 | acIB2-FNE-F8_CDS_3793 | -
D-Glucosamine-6-phosphate ketol-isomerase(deaminating) | H2O + D-Glucosamine phosphate => NH3 + D-fructose-6-phosphate | cytosol | 3.5.99.6 | acIB2-FNE-F8_CDS_3791 | -
CDPglucose 4,6-hydro-lyase | CDP-glucose => H2O + CDP-4-dehydro-6-deoxy-D-glucose | cytosol | 4.2.1.45 | acIB2-FNE-F8_CDS_2499 | -
UDP-N-acetylmuramate:NADP+ oxidoreductase | NADP + UDP-MurNAc <=> NADPH + H+ + UDP-N-acetylglucosamine enolpyruvate | cytosol | 1.1.1.158, 1.3.1.98 | acIB2-FNE-F8_CDS_3590 or acIB2-FNE-F8_CDS_2267 | -

Genes: acIB2-FNE-F8_CDS_2552, acIB2-FNE-F8_CDS_2730, acIB2-FNE-F8_CDS_2769, acIB2-FNE-F8_CDS_2703, acIB2-FNE-F8_CDS_2484, acIB2-FNE-F8_CDS_3109, acIB2-FNE-F8_CDS_3362, acIB2-FNE-F8_CDS_2880, acIB2-FNE-F8_CDS_2236, acIB2-FNE-F8_CDS_3791, acIB2-FNE-F8_CDS_2725, acIB2-FNE-F8_CDS_3793, acIB2-FNE-F8_CDS_2499, acIB2-FNE-F8_CDS_3590, acIB2-FNE-F8_CDS_2267